# Protein processing in endoplasmic reticulum - Streptomyces sp. VB1
KEGG pathway stvb04141
Organism: Streptomyces sp. VB1 (Prokaryotes > Bacteria > Actinomycetota > Streptomyces)
Derived from the reference map by orthology, which does not show that the pathway is active here.
Only part of this genome's gene assignments is listed here.
Class: Genetic Information Processing > Folding, sorting and degradation

Genes:
  htpG (OH133_02165): molecular chaperone HtpG [K04079]
